Metabolism of xenobiotics by cytochrome P450 in Gardnerella vaginalis
Subsystem of 2702.92 (emmamglass/bacterialvaginosis_interactions), a genome-scale metabolic model of Gardnerella vaginalis. It holds 20 reactions and 2 genes.
The model file names no subsystems; reactions are grouped by the subsystem or pathway that their identifiers have in BiGG, VMH, KEGG or MetaCyc, so a group may be only a fragment of its pathway.
Gene identifiers with a prefix, such as gvg:HMPREF0421_20841, appear to be sequence matches in KEGG and can belong to other species.

- Chloral hydrate + NADH + H+ <-> Trichloroethanol + H2O + NAD in the cytosol. Trichloroethanol:NAD+ oxidoreductase (EC 1.1.1.1), encoded by gvg:HMPREF0421_20841.
- 2,3-Epoxyaflatoxin B1 + GSH <-> Aflatoxin B1exo-8,9-epoxide-GSH in the cytosol. glutathione-S-transferase (EC 2.5.1.18), encoded by abs:AZOBR_p1130155.
- 2,2-Dichlorooxirane + GSH <-> 2-(S-Glutathionyl)acetyl chloride + H+ + Cl- in the cytosol. 1,1-Dichloroethylene-Epoxide:Glutathione S-(Chloroepoxyethyl)Transferase [2-(S-Glutathionyl)Acetyl-Chloride-Forming] (EC 2.5.1.18), encoded by abs:AZOBR_p1130155.
- TCE + GSH <-> DCVG + H+ + Cl- in the cytosol. Trichloroethene:Glutathione S-(1,2-Dichlorovinyl)Transferase (EC 2.5.1.18), encoded by abs:AZOBR_p1130155.
- GSH + 2-(S-Glutathionyl)acetyl chloride <-> 2-(S-Glutathionyl)acetyl glutathione + H+ + Cl- in the cytosol. 2-(S-Glutathionyl)Acetyl-Chloride:Glutathione 2-(S-Glutathionyl)Acetyltransferase (EC 2.5.1.18), encoded by abs:AZOBR_p1130155.
- Chloroacetyl chloride + GSH <-> S-(2-Chloroacetyl)glutathione + H+ + Cl- in the cytosol. Chloroacetyl-Chloride:Glutathione S-Chloroacetyltransferase (EC 2.5.1.18), encoded by abs:AZOBR_p1130155.
- 1-Nitronaphthalene-5,6-oxide + GSH <-> 1-Nitro-5-hydroxy-6-glutathionyl-5,6-dihydronaphthalene in the cytosol. 1-Nitro-5-Hydroxy-6-Glutathionyl-5,6-Dihydronaphthalene Glutathione-Lyase (Epoxide-Forming) (EC 2.5.1.18), encoded by abs:AZOBR_p1130155.
- 1-Nitronaphthalene-7,8-oxide + GSH <-> 1-Nitro-7-hydroxy-8-glutathionyl-7,8-dihydronaphthalene in the cytosol. 1-Nitro-7-Hydroxy-8-Glutathionyl-7,8-Dihydronaphthalene Glutathione-Lyase (Epoxide-Forming) (EC 2.5.1.18), encoded by abs:AZOBR_p1130155.
- Bromobenzene-2,3-oxide + GSH <-> 2,3-Dihydro-2-S-glutathionyl-3-hydroxy bromobenzene in the cytosol. 2,3-Dihydro-2-S-Glutathionyl-3-Hydroxy Bromobenzene Glutathione-Lyase (Epoxide-Forming) (EC 2.5.1.18), encoded by abs:AZOBR_p1130155.
- Benzo[a]pyrene-cis-7,8-dihydrodiol + GSH <-> 7,8-Dihydro-7-hydroxy-8-S-glutathionyl-benzo[a]pyrene + H2O in the cytosol. 7,8-dihydro-7-hydroxy-8-S-glutathionyl-benzo[a]pyrene hydrolase (EC 2.5.1.18), encoded by abs:AZOBR_p1130155.
- (1S,2R)-Naphthalene epoxide + GSH <-> (1S)-Hydroxy-(2S)-glutathionyl-1,2-dihydronaphthalene in the cytosol. (1S)-Hydroxy-(2S)-Glutathionyl-1,2-Dihydronaphthalene Glutathione-Lyase (Epoxide-Forming) (EC 2.5.1.18), encoded by abs:AZOBR_p1130155.
- 2,2-Dichloroacetaldehyde + GSH <-> S-(2,2-Dichloro-1-hydroxy)ethyl glutathione in the cytosol. S-(2,2-Dichloro-1-Hydroxy)Ethyl-Glutathione 2,2-Dichloroacetaldehyde-Lyase (Glutathione-Forming) (EC 2.5.1.18), encoded by abs:AZOBR_p1130155.
- Benzo[a]pyrene-4,5-oxide + GSH <-> 4,5-Dihydro-4-hydroxy-5-S-glutathionyl-benzo[a]pyrene in the cytosol. 4,5-Dihydro-4-Hydroxy-5-S-Glutathionyl-Benzo[A]Pyrene Glutathione-Lyase (Epoxide-Forming) (EC 2.5.1.18), encoded by abs:AZOBR_p1130155.
- 2-Bromoacetaldehyde + GSH <-> HBr + S-(Formylmethyl)glutathione + H+ in the cytosol. 2-Bromoacetaldehyde:Glutathione S-(Formylmethyl)Transferase (EC 2.5.1.18), encoded by abs:AZOBR_p1130155.
- 1,2-Dibromoethane + GSH <-> Glutathione episulfonium ion + H+ + 2 HBr in the cytosol. 1,2-Dibromoethane:Glutathione Ethylenetransferase (EC 2.5.1.18), encoded by abs:AZOBR_p1130155.
- GSH + (1S,2R)-Naphthalene epoxide <-> (1R)-Glutathionyl-(2R)-hydroxy-1,2-dihydronaphthalene in the cytosol. (1R)-Glutathionyl-(2R)-Hydroxy-1,2-Dihydronaphthalene Glutathione-Lyase (Epoxide-Forming) (EC 2.5.1.18), encoded by abs:AZOBR_p1130155.
- Bromobenzene-3,4-oxide + GSH <-> 3,4-Dihydro-3-hydroxy-4-S-glutathionyl bromobenzene in the cytosol. 3,4-Dihydro-3-Hydroxy-4-S-Glutathionyl Bromobenzene Glutathione-Lyase (Epoxide-Forming) (EC 2.5.1.18), encoded by abs:AZOBR_p1130155.
- GSH + 1-Nitronaphthalene-5,6-oxide <-> 1-Nitro-5-glutathionyl-6-hydroxy-5,6-dihydronaphthalene in the cytosol. 1-Nitro-5-Glutathionyl-6-Hydroxy-5,6-Dihydronaphthalene Glutathione-Lyase (Epoxide-Forming) (EC 2.5.1.18), encoded by abs:AZOBR_p1130155.
- (1R,2S)-Naphthalene epoxide + GSH <-> (1R)-Hydroxy-(2R)-glutathionyl-1,2-dihydronaphthalene in the cytosol. (1R)-Hydroxy-(2R)-Glutathionyl-1,2-Dihydronaphthalene Glutathione-Lyase (Epoxide-Forming) (EC 2.5.1.18), encoded by abs:AZOBR_p1130155.
- GSH + 1-Nitronaphthalene-7,8-oxide <-> 1-Nitro-7-glutathionyl-8-hydroxy-7,8-dihydronaphthalene in the cytosol. 1-Nitro-7-Glutathionyl-8-Hydroxy-7,8-Dihydronaphthalene Glutathione-Lyase (Epoxide-Forming) (EC 2.5.1.18), encoded by abs:AZOBR_p1130155.

Genes: gvg:HMPREF0421_20841, abs:AZOBR_p1130155